One subsystem of The Consensus Genome-Scale Metabolic Model of Yeast (hongzhonglu/digital_cell_course), a genome-scale metabolic model of Saccharomyces cerevisiae S288C: 5 reactions and 16 genes.

1. alpha 1,2-mannosyltransferase, EC 2.4.1.-
   beta-D-mannosyldiacetylchitobiosyldiphosphodolichol + GDP-alpha-D-mannose + H+ -> alpha-D-mannosyl-beta-D-mannosyldiacetylchitobiosyldiphosphodolichol + GDP  (Golgi)
   Genes: KTR4 or KTR3 or KRE2 or YUR1 or KTR2 or KTR5 or KTR1 or KTR6
   Evidence: PMID 14752117, 21623372, 8631921, 9020857
   KEGG R05002; MetaNetX MNXR109280
   Note: model.S(604,171) curated (PR #222)

2. dolichyl-phosphate D-mannosyltransferase, EC 2.4.1.83
   dolichyl phosphate [cytoplasm] + GDP-alpha-D-mannose [cytoplasm] -> dolichyl D-mannosyl phosphate [endoplasmic reticulum] + GDP [cytoplasm] + H+ [cytoplasm]
   Genes: DPM1
   KEGG R01009; MetaNetX MNXR106788
   Note: model.S(601,318) curated (PR #222)

3. dolichyl-phosphate-mannose--protein mannosyltransferase, EC 2.4.1.109
   dolichyl D-mannosyl phosphate -> dolichyl phosphate + mannan  (endoplasmic reticulum)
   Genes: (PMT2 and PMT1) or PMT5 or PMT4 or PMT3
   MetaNetX MNXR136057
   Note: model.S(602,319) curated (PR #222)

4. Dol-P-Man:Man(7)GlcNAc(2)-PP-Dol alpha-1,6-mannosyltransferase (EC 2.4.1.260) (Asparagine-linked glycosylation protein 12) (Dolichyl-P-Man:Man(7)GlcNAc(2)-PP-dolichyl-alpha-1,6-mannosyltransferase) (Extracellular mutant protein 39) (Mannosyltransferase ALG12)
   dolichyl D-mannosyl phosphate + G10596 <-> dolichyl phosphate + G10597  (endoplasmic reticulum)
   Genes: ALG12
   KEGG R06260; MetaNetX MNXR110094
   Note: added after new annotation (PR #142)

5. dolichyl beta-D-glucosyl phosphate:D-Glc-alpha-(1->3)-D-Man-alpha-(1->2)-D-Man-alpha-(1->2)-D-Man-alpha-(1->3)-[D-Man-alpha-(1->2)-D-Man-alpha-(1->3)-[D-Man-alpha-(1->2)-D-Man-alpha-(1->6)]-D-Man-alpha-(1->6)]-D-Man-beta-(1->4)-D-GlcNAc-beta-(1->4)-D-GlcNAc-diphosphodolichol alpha-1,3-glucosyltransferase, EC 2.4.1.265
   H+ + Dolichyl beta-D-glucosyl phosphate + G10598 <-> dolichyl phosphate + G10599  (endoplasmic reticulum)
   Genes: ALG8
   KEGG R06263; MetaNetX MNXR110097
   Note: added after new annotation (PR #142) | model.S(602,3682) curated (PR #222)

Genes: KTR4, KTR3, KRE2, YUR1, KTR2, KTR5, KTR1, KTR6, DPM1, PMT2, PMT1, PMT5, PMT4, PMT3, ALG12, ALG8

Subsystem: N-glycan biosynthesis